adenosine nucleotides degradation II in an organism or community that the file does not name
Subsystem of protein (wtscott31/megasphaera-mjr8396c-gem), a genome-scale metabolic model of an organism or community that the file does not name. It holds 15 reactions and 1 gene.

- H2O + AMP → Phosphate + Adenosine in the cytosol. Adenosine 5'-monophosphate phosphohydrolase (EC 3.1.3.5), encoded by WP_034984718.1.
- H2O + CMP → Phosphate + Cytidine in the cytosol. Cytidine-5'-monophosphate phosphohydrolase (EC 3.1.3.5), encoded by WP_034984718.1.
- H2O + UMP → Phosphate + Uridine in the cytosol. Uridine 5'-monophosphate phosphohydrolase (EC 3.1.3.5), encoded by WP_034984718.1.
- H2O + IMP → Phosphate + Inosine in the cytosol. Inosine 5'-monophosphate phosphohydrolase (EC 3.1.3.5), encoded by WP_034984718.1.
- H2O + GMP → Phosphate + Guanosine in the cytosol. Guanosine 5'-monophosphate phosphohydrolase (EC 3.1.3.5), encoded by WP_034984718.1.
- H2O + dTMP → Phosphate + Thymidine in the cytosol. Thymidylate 5'-phosphohydrolase (EC 3.1.3.5), encoded by WP_034984718.1.
- H2O + dCMP → Phosphate + Deoxycytidine in the cytosol. 2'-Deoxycytidine 5'-monophosphate phosphohydrolase (EC 3.1.3.5), encoded by WP_034984718.1.
- H2O + dGMP → Phosphate + Deoxyguanosine in the cytosol. 2'-Deoxyguanosine 5'-monophosphate phosphohydrolase (EC 3.1.3.5), encoded by WP_034984718.1.
- H2O + dAMP → Phosphate + Deoxyadenosine in the cytosol. 2'-Deoxyadenosine 5'-monophosphate phosphohydrolase (EC 3.1.3.5), encoded by WP_034984718.1.
- H2O + dUMP → Phosphate + Deoxyuridine in the cytosol. 2'-Deoxyuridine 5'-monophosphate phosphohydrolase (EC 3.1.3.5), encoded by WP_034984718.1.
- H2O + Nicotinamide ribonucleotide → Phosphate + N-Ribosylnicotinamide in the cytosol. Nicotinamide ribonucleotide phosphohydrolase (EC 3.1.3.5), encoded by WP_034984718.1.
- H2O + XMP → Phosphate + Xanthosine in the cytosol. Xanthosine 5'-phosphate phosphohydrolase (EC 3.1.3.5), encoded by WP_034984718.1.
- H2O + Nicotinate ribonucleotide → Phosphate + Nicotinate D-ribonucleoside in the cytosol. Nicotinate D-ribonucleotide phosphohydrolase (EC 3.1.3.5), encoded by WP_034984718.1.
- H2O + 5'-Ribonucleotide → Phosphate + H+ + Ribonucleoside in the cytosol. 5'-ribonucleotide phosphohydrolase (EC 3.1.3.5), encoded by WP_034984718.1.
- H2O + dIMP → Phosphate + Deoxyinosine in the cytosol. 5'-nucleotidase (dIMP) (EC 3.1.3.5), encoded by WP_034984718.1.